One subsystem of Gut microbiome atlas model msp_0279, a genome-scale metabolic model of Cloacibacillus porcorum (metagenomic species pangenome msp_0279): 10 reactions.
The model file names no subsystems; reactions are grouped by the subsystem or pathway that their identifiers have in BiGG, VMH, KEGG or MetaCyc, so a group may be only a fragment of its pathway.

1. (R)-2-phospho-3-sulfolactate phosphohydrolase, EC 3.1.3.71
   H2O + (2R)-Phosphosulfolactate => Phosphate + H+ + (2R)-3-Sulfolactate  (cytosol)

2. Hydrogen:(acceptor) oxidoreductase, EC 1.12.98.1
   Coenzyme F420 + H2 => Reduced coenzyme F420  (cytosol)

3. carbon-monoxide,water:ferredoxin oxidoreductase, EC 1.2.7.4
   H2O + CO + Oxidizedferredoxin <=> CO2 + 3 H+ + Reducedferredoxin  (cytosol)

4. rxn07849, EC 1.2.99.5
   H2O + Formylmethanofuran <=> Formate + Methanofuran  (cytosol)

5. Formate:NADP+ oxidoreductase, EC 1.2.1.43
   NADP + Formate => NADPH + CO2  (cytosol)

6. 1-Hydroxypentane-1,2,5-tricarboxylate:NAD+ oxidoreductase, EC 1.1.1.-
   NAD + 1-Hydroxypentane-1,2,5-tricarboxylate => NADH + CO2 + 2-Oxopimelate  (cytosol)

7. 1-Hydroxyhexane-1,2,6-tricarboxylate:NAD+ oxidoreductase, EC 1.1.1.-
   NAD + 1-Hydroxyhexane-1,2,6-tricarboxylate => NADH + CO2 + 2-Oxosuberate  (cytosol)

8. ATP:D-fructose-6-phosphate 1-phosphotransferase, EC 2.7.1.11
   ATP + D-fructose-6-phosphate => ADP + D-fructose-1,6-bisphosphate  (cytosol)

9. D-Fructose-1,6-bisphosphate 1-phosphohydrolase, EC 3.1.3.11
   H2O + D-fructose-1,6-bisphosphate => Phosphate + H+ + D-fructose-6-phosphate  (cytosol)

10. D-Fructose-1,6-bisphosphate D-glyceraldehyde-3-phosphate-lyase, EC 4.1.2.13
   D-fructose-1,6-bisphosphate <=> Glycerone-phosphate + Glyceraldehyde3-phosphate  (cytosol)

Subsystem: Methane metabolism